EMBL GEMs Actinomyces cardiffensis F0333: Polyprenyl Metabolism
Organism: Actinomyces cardiffensis F0333
5 reactions and 2 genes.
The model file names no subsystems; reactions are grouped by the subsystem or pathway that their identifiers have in BiGG, VMH, KEGG or MetaCyc, so a group may be only a fragment of its pathway.

1. DCPDPS
   Farnesyl diphosphate + 7 Isopentenyl diphosphate -> 7 Diphosphate + (E,E,E,E,E,E,E,Z,Z) Decaprenyl diphosphate  (cytosol)

2. UDPDPS2
   Isopentenyl diphosphate + (E,E,E,E,E,E,E,Z,Z) Decaprenyl diphosphate -> Diphosphate + Undecaprenyl diphosphate  (cytosol)
   Genes: FFA61_RS02715 [WP_005961861_1]

3. Decaprenyl synthase (DPPS), EC 2.5.1.91
   Farnesyl diphosphate + 7 Isopentenyl diphosphate -> 7 Diphosphate + All trans Decaprenyl diphosphate  (cytosol)

4. Undecaprenyl-diphosphate synthase (UDPDPS)
   Isopentenyl diphosphate + All trans Decaprenyl diphosphate -> Diphosphate + Undecaprenyl diphosphate  (cytosol)
   Genes: FFA61_RS02715 [WP_005961861_1]

5. 2C-methyl-D-erythritol 2,4 cyclodiphosphate dehydratase (MECDPDH)
   2-C-methyl-D-erythritol 2,4-cyclodiphosphate + H+ -> 1-hydroxy-2-methyl-2-(E)-butenyl 4-diphosphate + H2O  (cytosol)
   Genes: ispG [WP_051057884_1]

Genes: ispG, FFA61_RS02715